One subsystem of Pseudomonas_fluorescens_SBW25_SEED_model (auz107/DS_Lab), a genome-scale metabolic model of Pseudomonas fluorescens: 11 reactions and 12 genes.
The model file names no subsystems; reactions are grouped by the subsystem or pathway that their identifiers have in BiGG, VMH, KEGG or MetaCyc, so a group may be only a fragment of its pathway.

reaction | equation | compartment | EC | gene rule | PMID
Acetyl-CoA:D-glucosamine-1-phosphate N-acetyltransferase | D-Glucosamine1-phosphate + Acetyl-CoA → H+ + N-Acetyl-D-glucosamine1-phosphate + CoA | cytosol_0 | 2.3.1.4 | kb|g.392.peg.5238 and kb|g.392.peg.5238 | -
UTP:N-acetyl-alpha-D-glucosamine-1-phosphate uridylyltransferase | N-Acetyl-D-glucosamine1-phosphate + UTP ⇌ PPi + UDP-N-acetylglucosamine | cytosol_0 | 2.7.7.23 | kb|g.392.peg.5238 and kb|g.392.peg.5238 | -
Phosphoenolpyruvate:UDP-N-acetyl-D-glucosamine | Phosphoenolpyruvate + UDP-N-acetylglucosamine ⇌ UDP-N-acetylglucosamine enolpyruvate + H+ + Phosphate | cytosol_0 | 2.5.1.7 | kb|g.392.peg.667 | -
UDP-N-acetylmuramate:NADP+ oxidoreductase | UDP-MurNAc + NADP ⇌ UDP-N-acetylglucosamine enolpyruvate + H+ + NADPH | cytosol_0 | 1.1.1.158 | kb|g.392.peg.3893 | -
UDP-N-acetyl-D-glucosamine 4-epimerase | UDP-N-acetylglucosamine ⇌ UDP-N-acetyl-D-galactosamine | cytosol_0 | 5.1.3.7 | kb|g.392.peg.1812 or kb|g.392.peg.3445 or kb|g.392.peg.4948 or kb|g.392.peg.5125 | -
UDP-N-acetyl-D-glucosamine 2-epimerase | H2O + UDP-N-acetylglucosamine → UDP + N-Acetyl-D-mannosamine | cytosol_0 | 5.1.3.14 | kb|g.392.peg.128 | -
N-Acyl-D-glucosamine 2-epimerase | N-Acetyl-D-glucosamine ⇌ N-Acetyl-D-mannosamine | cytosol_0 | 5.1.3.8 | kb|g.392.peg.4051 | -
UDP-N-acetyl-D-glucosamine 2-epimerase | UDP-N-acetylglucosamine ⇌ UDP-N-acetyl-D-mannosamine | cytosol_0 | 5.1.3.14 | kb|g.392.peg.128 | -
D-Glucosamine 1-phosphate 1,6-phosphomutase | D-Glucosamine1-phosphate ⇌ D-Glucosamine phosphate | cytosol_0 | 5.4.2.2 | kb|g.392.peg.4804 | -
D-Glucosamine-6-phosphate ketol-isomerase(deaminating) | H2O + D-Glucosamine phosphate → NH3 + D-fructose-6-phosphate | cytosol_0 | 3.5.99.6 | kb|g.392.peg.4925 | -
N-Acetyl-D-glucosamine-6-phosphate amidohydrolase | H2O + N-Acetyl-D-glucosamine 6-phosphate ⇌ Acetate + D-Glucosamine phosphate | cytosol_0 | 3.5.1.25 | kb|g.392.peg.4764 | -

Subsystem: Amino sugar and nucleotide sugar metabolism